One subsystem of Path2Models BMID000000142094, a genome-scale metabolic model of Bacillus subtilis QB928: 35 reactions and 50 genes.
The model assigns no subsystems; reactions are grouped by the KEGG pathway of their KEGG reaction, so a group may be only a fragment of its pathway. Arrows are two-way because the pipeline did not curate directions.

reaction | equation | compartment | EC | gene rule | PMID
Acetyl-CoA:acetyl-CoA C-acetyltransferase | CoA + acetoacetyl-CoA(4-) <-> 2 acetyl-CoA(4-) | intracellular | 2.3.1.16, 2.3.1.9 | B657_10350 or B657_24170 | -
acetyl-CoA:enzyme N6-(dihydrolipoyl)lysine S-acetyltransferase | dihydrolipoylprotein + acetyl-CoA(4-) <-> CoA + [Dihydrolipoyllysine-residue acetyltransferase] S-acetyldihydrolipoyllysine | intracellular | 2.3.1.12 | B657_08080 or B657_14600 or B657_08060 or B657_08070 or B657_08090 or B657_14580 or B657_14590 or B657_14610 or B657_24060 | -
R03270 | H(+) + [Dihydrolipoyllysine-residue acetyltransferase] S-acetyldihydrolipoyllysine + Thiamine diphosphate <-> 2-Hydroxyethyl-ThPP + Enzyme N6-(lipoyl)lysine | intracellular | 1.2.4.1 | B657_08060 or B657_08070 or B657_14580 or B657_14590 or B657_08080 or B657_08090 or B657_14600 or B657_14610 or B657_24060 | -
pyruvate:thiamin diphosphate acetaldehydetransferase (decarboxylating) | H(+) + H(+) + pyruvate + Thiamine diphosphate <-> CO(2) + 2-Hydroxyethyl-ThPP | intracellular | 1.2.4.1, 2.2.1.6, 4.1.1.1 | B657_08060 or B657_08070 or B657_14580 or B657_14590 or B657_28300 or B657_28310 or B657_36010 or B657_08080 or B657_08090 or B657_14600 or B657_14610 or B657_24060 | -
ATP:oxaloacetate carboxy-lyase (transphosphorylating;phosphoenolpyruvate-forming) | CO(2) + ADP + phosphoenolpyruvate <-> ATP + oxaloacetate | intracellular | 4.1.1.49 | B657_30560 | -
(S)-malate:NAD+ oxidoreductase | H(+) + NADH(2-) + oxaloacetate <-> NAD(+) + (S)-malate | intracellular | 1.1.1.299, 1.1.1.37, 1.1.1.38 | B657_29120 | -
(S)-malate hydro-lyase (fumarate-forming) | H2O + fumarate(2-) <-> (S)-malate | intracellular | 4.2.1.2 | B657_33040 | -
(S)-malate:NAD+ oxidoreductase (decarboxylating) | NAD(+) + (S)-malate <-> NADH(2-) + CO(2) + pyruvate | intracellular | 1.1.1.38, 1.1.1.39, 1.1.1.40, 4.1.1.3 | B657_23550 or B657_29220 or B657_29880 or B657_37050 | -
Pyruvate:oxygen 2-oxidoreductase (phosphorylating) | H(+) + pyruvate + dioxygen + phosphate <-> CO(2) + hydrogen peroxide + acetyl phosphate(2-) | intracellular | 1.2.3.3 | B657_04340 | -
acetyl-CoA:phosphate acetyltransferase | CoA + acetyl phosphate(2-) <-> acetyl-CoA(4-) + phosphate | intracellular | 2.3.1.8 | B657_37660 | -
acetyl-CoA:3-methyl-2-oxobutanoate C-acetyltransferase (thioester-hydrolysing, carboxymethyl-forming) | H2O + acetyl-CoA(4-) + 3-methyl-2-oxobutanoate <-> H(+) + CoA + (2S)-2-isopropylmalate(2-) | intracellular | 2.3.3.13, 4.1.3.12 | B657_28280 | -
acetyl adenylate:CoA acetyltransferase | H(+) + AMP + acetyl-CoA(4-) <-> CoA + acetyl AMP | intracellular | 6.2.1.1 | B657_29560 or B657_29680 | -
ATP:acetate adenylyltransferase | H(+) + acetate + ATP <-> diphosphate(3-) + acetyl AMP | intracellular | 6.2.1.1 | B657_29560 or B657_29680 | -
diphosphate:acetate phosphotransferase | acetyl phosphate(2-) + phosphate <-> diphosphate(3-) + acetate | intracellular | 2.7.2.12 | B657_29470 | -
ATP:acetate phosphotransferase | acetyl phosphate(2-) + ADP <-> acetate + ATP | intracellular | 2.7.2.1, 2.7.2.15 | B657_29470 | -
Acetyl phosphate phosphohydrolase | H2O + acetyl phosphate(2-) <-> H(+) + acetate + phosphate | intracellular | 3.6.1.7 | B657_07640 | -
Acetate:CoA ligase (ADP-forming) | CoA + acetate + ATP <-> acetyl-CoA(4-) + ADP + phosphate | intracellular | 6.2.1.13 | B657_29560 or B657_29680 | -
Acetyl-CoA:carbon-dioxide ligase (ADP-forming) | H(+) + malonyl-CoA(5-) + ADP + phosphate <-> acetyl-CoA(4-) + ATP + bicarbonate | intracellular | 6.4.1.2 | B657_18239 or B657_18240 or B657_24340 or B657_24350 or B657_29200 or B657_29210 | -
Pyruvate:carbon-dioxide ligase (ADP-forming) | pyruvate + ATP + bicarbonate <-> H(+) + oxaloacetate + ADP + phosphate | intracellular | 6.4.1.1 | B657_14860 | -
(S)-Lactate:oxaloacetate oxidoreductase | pyruvate + (S)-malate <-> (S)-lactate + oxaloacetate | intracellular | 1.1.99.7 | B657_03050 | -
(S)-Lactate:NAD+ oxidoreductase | H(+) + NADH(2-) + pyruvate <-> (S)-lactate + NAD(+) | intracellular | 1.1.1.27 | B657_03050 | -
(S)-Lactate:ferricytochrome-c 2-oxidoreductase | 2 H(+) + pyruvate + 2 ferrocytochrome c <-> (S)-lactate + 2 ferricytochrome c | intracellular | 1.1.2.3 | B657_03050 | -
enzyme N6-(dihydrolipoyl)lysine:NAD+ oxidoreductase | H(+) + NADH(2-) + Enzyme N6-(lipoyl)lysine <-> dihydrolipoylprotein + NAD(+) | intracellular | 1.8.1.4 | B657_08090 or B657_14610 or B657_24060 or B657_19360 or B657_19370 or B657_24030 or B657_24040 or B657_24050 or B657_08060 or B657_08070 or B657_08080 or B657_14580 or B657_14590 or B657_14600 | -
phosphate:oxaloacetate carboxy-lyase (adding phosphate;phosphoenolpyruvate-forming) | H(+) + oxaloacetate + phosphate <-> CO(2) + H2O + phosphoenolpyruvate | intracellular | 4.1.1.31 | B657_30560 | -
pyruvate:ferredoxin 2-oxidoreductase (CoA-acetylating) | H(+) + CO(2) + reduced ferredoxin + acetyl-CoA(4-) <-> CoA + oxidized ferredoxin + pyruvate | intracellular | 1.2.7.-, 1.2.7.1 | B657_08060 or B657_08070 or B657_08080 or B657_08090 or B657_14580 or B657_14590 or B657_14600 or B657_14610 or B657_24060 | -
ATP:pyruvate 2-O-phosphotransferase | pyruvate + ATP <-> H(+) + ADP + phosphoenolpyruvate | intracellular | 2.7.1.40 | B657_29180 or B657_22730 or B657_18830 or B657_35190 | -
ATP:pyruvate,water phosphotransferase | H2O + pyruvate + ATP <-> 2 H(+) + AMP + phosphoenolpyruvate + phosphate | intracellular | 2.7.9.2 | B657_18830 or B657_35190 or B657_29180 | -
NTP:pyruvate O2-phosphotransferase | pyruvate + ribonucleoside triphosphate <-> ribonucleoside diphosphate + phosphoenolpyruvate | intracellular | 2.7.1.40 | B657_29180 or B657_18830 or B657_35190 | -
GTP:oxaloacetate carboxy-lyase (adding GTP;phosphoenolpyruvate-forming) | H(+) + oxaloacetate + GTP <-> CO(2) + GDP(2-) + phosphoenolpyruvate | intracellular | 4.1.1.32 | B657_30560 | -
ITP:oxaloacetate carboxy-lyase (adding ITP; phosphoenolpyruvate-forming) | H(+) + CO(2) + phosphoenolpyruvate + IDP <-> ITP(3-) + oxaloacetate | intracellular | 4.1.1.32, 4.1.1.49 | B657_30560 | -
oxaloacetate carboxy-lyase (pyruvate-forming) | H(+) + oxaloacetate <-> CO(2) + pyruvate | intracellular | 1.1.1.38, 1.1.1.40, 4.1.1.-, 4.1.1.3 | B657_14860 | -
Acetyl-CoA:formate C-acetyltransferase | CoA + pyruvate <-> acetyl-CoA(4-) + formate | intracellular | 1.97.1.4, 2.3.1.54 | B657_08060 or B657_08070 or B657_08080 or B657_08090 or B657_14580 or B657_14590 or B657_14600 or B657_14610 or B657_24060 | -
(S)-malate:NADP+ oxidoreductase | H(+) + oxaloacetate + NADPH <-> NADP(+) + (S)-malate | intracellular | 1.1.1.299, 1.1.1.82 | B657_29120 | -
(R)-S-Lactoylglutathione methylglyoxal-lyase (isomerizing) | methylglyoxal + glutathione <-> (R)-S-lactoylglutathionate(1-) | intracellular | 4.4.1.5 | B657_28700 or B657_38370 | -
Succinate:ubiquinone oxidoreductase | succinate(2-) + Ubiquinone <-> Ubiquinol + fumarate(2-) | intracellular | 1.3.5.1 | B657_28430 or B657_28440 or B657_28450 | -

Genes: B657_08060, B657_08070, B657_14580, B657_14590, B657_28300, B657_28310, B657_36010, B657_08080, B657_08090, B657_14600, B657_14610, B657_24060, B657_03050, B657_29180, B657_22730, B657_18830, B657_35190, B657_19360, B657_19370, B657_24030, B657_24040, B657_24050, B657_30560, B657_33040, B657_29120, B657_14860, B657_10350, B657_24170, B657_28280, B657_37660, B657_29470, B657_28700, B657_38370, B657_23550, B657_29220, B657_29880, B657_37050, B657_04340, B657_29560, B657_29680, B657_18239, B657_18240, B657_24340, B657_24350, B657_29200, B657_29210, B657_07640, B657_28430, B657_28440, B657_28450

Subsystem: Pyruvate metabolism